One subsystem of protein (wtscott31/megasphaera-mjr8396c-gem), a genome-scale metabolic model of Bifidobacterium adolescentis: 6 reactions and 2 genes.

1. diphosphate phosphohydrolase, EC 3.6.1.1
   H2O + PPi → 2 Phosphate + H+  (cytosol)
   Genes: WP_034984718.1
   KEGG R00004; MetaNetX MNXR100808

2. Triphosphate phosphohydrolase, EC 3.6.1.1
   H2O + Triphosphate → PPi + Phosphate + H+  (cytosol)
   Genes: WP_034984718.1
   KEGG R00138; MetaNetX MNXR103069

3. AMP:diphosphate phospho-D-ribosyltransferase, EC 2.4.2.7
   PRPP + Adenine → PPi + H+ + AMP  (cytosol)
   Genes: WP_003809278.1
   KEGG R00190; MetaNetX MNXR95482

4. GMP:diphosphate 5-phospho-alpha-D-ribosyltransferase, EC 2.4.2.22
   PRPP + Guanine → PPi + H+ + GMP  (cytosol)
   Genes: WP_003809278.1
   KEGG R01229; MetaNetX MNXR100409

5. 1-(5'-Phosphoribosyl)-5-amino-4-imidazolecarboxamide:pyrophosphate phosphoribosyltransferase, EC 2.4.2.7
   PRPP + 5-Amino-4-imidazolecarboxyamide → PPi + H+ + AICAR  (cytosol)
   Genes: WP_003809278.1
   KEGG R04378; MetaNetX MNXR95483

6. adenine phosphoribosyltransferase, EC 2.4.2.7
   PPi + H+ + AICAR ⇌ PRPP + C04051  (cytosol)
   Genes: WP_003809278.1
   KEGG R04378; MetaNetX MNXR95483

Genes: WP_034984718.1, WP_003809278.1

Subsystem: glyphosate degradation III